Valine, leucine and isoleucine biosynthesis in an organism or community that the file does not name
Subsystem of HOT1A3_ProkkaAnnotation_nogap_model_SEED_model (wosnat/HOT1A3-model), a genome-scale metabolic model of an organism or community that the file does not name. It holds 14 reactions and 10 genes.
The model file names no subsystems; reactions are grouped by the subsystem or pathway that their identifiers have in BiGG, VMH, KEGG or MetaCyc, so a group may be only a fragment of its pathway.

reaction | equation | compartment | EC | gene rule | PMID
rxn00902_c0: acetyl CoA 3 methyl 2 oxobutanoate C acetyltransferase thioester hydrolysing carboxymethyl forming | H2O + Acetyl-CoA + 3-Methyl-2-oxobutanoate → CoA + H+ + 2-Isopropylmalate | cytosol_0 | 2.3.3.13, 4.1.3.12 | ACZ81_RS04565 | -
rxn02789_c0: 2-Isopropylmalate hydro-lyase | 2-Isopropylmalate ⇌ H2O + 2-Isopropylmaleate | cytosol_0 | 4.2.1.33 | ACZ81_RS04550 or ACZ81_RS04555 | -
rxn02811_c0: 3-Isopropylmalate hydro-lyase | 3-Isopropylmalate ⇌ H2O + 2-Isopropylmaleate | cytosol_0 | 4.2.1.33 | ACZ81_RS04555 or ACZ81_RS04550 | -
rxn03435_c0: 2 3 Dihydroxy 3 methylpentanoate NADP plus oxidoreductase isomerizing | NADP + 2,3-Dihydroxy-3-methylvalerate ⇌ NADPH + H+ + (R)-3-Hydroxy-3-methyl-2-oxopentanoate | cytosol_0 | 1.1.1.86 | ACZ81_RS19620 | -
rxn03436_c0: (S)-2-Aceto-2-hydroxybutanoate:NADP+ oxidoreductase (isomerizing) | 2-Aceto-2-hydroxybutanoate ⇌ (R)-3-Hydroxy-3-methyl-2-oxopentanoate | cytosol_0 | 1.1.1.86, 5.4.99.3 | ACZ81_RS19620 | -
rxn03062_c0: 3-Isopropylmalate:NAD+ oxidoreductase | NAD + 3-Isopropylmalate ⇌ NADH + H+ + 2-isopropyl-3-oxosuccinate | cytosol_0 | 1.1.1.85 | ACZ81_RS04560 | -
rxn01208_c0: 2-Oxo-4-methyl-3-carboxypentanoate decarboxylation | H+ + 2-isopropyl-3-oxosuccinate → CO2 + 4MOP | cytosol_0 | - | unknown gene | -
rxn01573_c0: L-Isoleucine:NAD+ oxidoreductase(deaminating) | H2O + NAD + L-Isoleucine ⇌ NADH + NH3 + H+ + 3MOP | cytosol_0 | 1.4.1.9 | ACZ81_RS05505 | -
rxn03437_c0: 2 3 Dihydroxy 3 methylpentanoate hydro lyase | 2,3-Dihydroxy-3-methylvalerate → H2O + 3MOP | cytosol_0 | 4.2.1.9 | ACZ81_RS19600 | -
rxn00735_c0: 2R 3S 3 methylmalate NAD plus oxidoreductase | NADH + CO2 + 2-Oxobutyrate ⇌ NAD + D-erythro-3-Methylmalate | cytosol_0 | 1.1.1.85 | ACZ81_RS04560 | -
rxn03068_c0: 2 3 Dihydroxy 3 methylbutanoate NADP plus oxidoreductase isomerizing | NADP + 2,3-Dihydroxy-isovalerate ⇌ NADPH + H+ + 2-Oxo-3-hydroxyisovalerate | cytosol_0 | 1.1.1.86 | ACZ81_RS19620 | -
rxn15511_c0: (S)-2-Acetolactate methylmutase | (2S)-2-hydroxy-2-methyl-3-oxobutanoate ⇌ 2-Oxo-3-hydroxyisovalerate | cytosol_0 | 1.1.1.86, 5.4.99.3 | ACZ81_RS19620 | -
rxn08043_c0: pyruvate 2 oxobutanoate acetaldehydetransferase decarboxylating | Pyruvate + H+ + 2-Oxobutyrate → CO2 + 2-Aceto-2-hydroxybutanoate | cytosol_0 | 2.2.1.6 | ACZ81_RS18265 or ACZ81_RS02225 or ACZ81_RS02230 | -
rxn15021_c0: pyruvate pyruvate acetaldehydetransferase decarboxylating | 2 Pyruvate + H+ → CO2 + (2S)-2-hydroxy-2-methyl-3-oxobutanoate | cytosol_0 | 2.2.1.6, 4.1.3.18 | ACZ81_RS02230 or ACZ81_RS18265 or ACZ81_RS02225 | -

Genes: ACZ81_RS04565, ACZ81_RS19620, ACZ81_RS04555, ACZ81_RS04550, ACZ81_RS04560, ACZ81_RS05505, ACZ81_RS19600, ACZ81_RS18265, ACZ81_RS02225, ACZ81_RS02230